326523.5 (emmamglass/ProbioticsAndWomensHealth): Tryptophan metabolism
Organism: Neisseria zoodegmatis
8 reactions and 9 genes.
The model file names no subsystems; reactions are grouped by the subsystem or pathway that their identifiers have in BiGG, VMH, KEGG or MetaCyc, so a group may be only a fragment of its pathway.
Identifiers like nzo:SAMEA4504057_1170 are KEGG genes, often of other species, which seem to stand in for this genome's matching genes.

- 2-Oxoadipate + NAD + CoA <=> Glutaryl-CoA + NADH + CO2 in the cytosol. 2-Oxoadipate Dehydrogenase Complex (EC 1.2.4.2, 1.8.1.4, 2.3.1.61), encoded by nzo:SAMEA4504057_1170.
- 2-Aminomuconate semialdehyde + H2O + NAD <=> o-Aminomuconate + NADH + 2 H+ in the cytosol. 2-Aminomuconate semialdehyde:NAD+ 6-oxidoreductase (EC 1.2.1.32), encoded by nzo:SAMEA4504057_0449.
- H2O + o-Aminomuconate => NH3 + 4-Oxalocrotonate in the cytosol. 2-Aminomuconate Aminohydrolase (EC 3.5.99.5), encoded by thes:FHQ07_01255.
- 2 3-Hydroxyanthranilate + 4 O2 => 2 O2- + Cinnavalininate + 2 H2O2 + 2 H+ in the cytosol. Hydorogen-peroxide:hydrogen-peroxide oxidoreductase (EC 1.11.1.21, 1.11.1.6), encoded by nzo:SAMEA4504057_2326.
- 3-Indoleacetonitrile + 2 H2O <=> Indoleacetate + NH3 in the cytosol. 3-Indoleacetonitrile aminohydrolase (EC 3.5.5.1), encoded by dar:Daro_3329.
- Indoleacetaldehyde + H2O + NAD <=> NADH + 2 H+ + Indoleacetate in the cytosol. Indole-3-acetaldehyde:NAD+ oxidoreductase (EC 1.2.1.3), encoded by nzo:SAMEA4504057_1557.
- 5-Hydroxyindoleacetaldehyde + H2O + NAD <=> 5-Hydroxyindoleacetate + NADH + 2 H+ in the cytosol. 5-Hydroxyindoleacetaldehyde:NAD+ oxidoreductase (EC 1.2.1.3), encoded by nzo:SAMEA4504057_1557.
- Indole-3-acetamide + H2O => NH3 + Indoleacetate in the cytosol. Indole Acetamide Hydrolase (EC 3.5.1.4), encoded by yin:CH53_3717 or lagg:B0E33_10030 or vei:Veis_0353.

Genes: nzo:SAMEA4504057_1170, nzo:SAMEA4504057_0449, nzo:SAMEA4504057_2326, dar:Daro_3329, nzo:SAMEA4504057_1557, yin:CH53_3717, lagg:B0E33_10030, vei:Veis_0353, thes:FHQ07_01255